Histidine metabolism in an organism or community that the file does not name
Subsystem of AalgeraePRA109 (maureencarey/paradigm), a genome-scale metabolic model of an organism or community that the file does not name. It holds 3 reactions.
The model file names no subsystems; reactions are grouped by the subsystem or pathway that their identifiers have in BiGG, VMH, KEGG or MetaCyc, so a group may be only a fragment of its pathway.

1. Histidase r (HISDr), EC 4.3.1.3
   L-Histidine → Ammonium + Urocanate  (cytoplasm)

2. Urocanase (URCN), EC 4.2.1.49
   H2O + Urocanate → 4-Imidazolone-5-propanoate  (cytoplasm)

3. Formimidoyltransferase cyclodeaminase (GluForTx), EC 2.1.2.5, 4.3.1.4
   N-Formimidoyl-L-glutamate + H+ + 5,6,7,8-Tetrahydrofolate → 5-Formiminotetrahydrofolate + L-Glutamate  (cytoplasm)